# Ribosome biogenesis in eukaryotes - Acinetobacter baumannii ATCC 17978
KEGG pathway acb03008
Organism: Acinetobacter baumannii ATCC 17978 (Prokaryotes > Bacteria > other Gammaproteobacteria > Acinetobacter)
Derived from the reference map by orthology, which does not show that the pathway is active here.
Class: Genetic Information Processing > Translation

[Genes]
A1S_2519: ribonuclease III [K03685; EC 3.1.26.3]
A1S_0532: oligoribonuclease [K13288; EC 3.1.-.-]
